One subsystem of 4_gapfilling_aucome (AuReMe/MeneVal), a genome-scale metabolic model of an organism or community that the file does not name: 3 reactions and 5 genes.

reaction | equation | compartment | EC | gene rule | PMID
Ferrochelatase | 2 H+ + protoheme <-> Fe2+ + protoporphyrin IX | cytosol | - | c0595 | -
Uroporphyrinogen decarboxylase | uroporphyrinogen-III + 4 H+ -> coproporphyrinogen III + 4 CO2 | cytosol | - | c4954 | -
Putative oxygen independent coproporphyrinogen III oxidase | 2 S-adenosyl-L-methionine + coproporphyrinogen III -> protoporphyrinogen IX + 2 CO2 + 2 L-methionine + 2 5'-deoxyadenosine | cytosol | - | (c4816) or (c3541) or (c4314) | -

Subsystem: heme b biosynthesis II (oxygen-independent)